Sphingolipid Metabolism in Yarrowia lipolytica CLIB122
Subsystem of Kavšček2015 - Genome-scale metabolic model of Yarrowia lipolytica (iMK735) (27410/group-assingment-team-10), a genome-scale metabolic model of Yarrowia lipolytica CLIB122. It holds 31 reactions and 9 genes.

1. mannose inositol P 2 ceramide synthase ceramide 1 24C yeast specific
   0.01 mannose inositol phosphorylceramide ceramide 1 24C yeast specific + 0.01 phosphatidyl 1D myo inositol yeast specific <=> 0.01 1 2 Diacylglycerol yeast specific + 0.01 mannose inositol P 2 ceramide ceramide 1 24C yeast specific  (cytosol)
   Genes: YALI0E16434g

2. mannose inositol P 2 ceramide synthase ceramide 1 26C yeast specific
   0.01 mannose inositol phosphorylceramide ceramide 1 26C yeast specific + 0.01 phosphatidyl 1D myo inositol yeast specific <=> 0.01 1 2 Diacylglycerol yeast specific + 0.01 mannose inositol P 2 ceramide ceramide 1 26C yeast specific  (cytosol)
   Genes: YALI0E16434g

3. mannose inositol P 2 ceramide synthase ceramide 2 24C yeast specific
   0.01 mannose inositol phosphorylceramide ceramide 2 26C yeast specific + 0.01 phosphatidyl 1D myo inositol yeast specific <=> 0.01 1 2 Diacylglycerol yeast specific + 0.01 mannose inositol P 2 ceramide ceramide 2 26C yeast specific  (cytosol)
   Genes: YALI0E16434g

4. mannose inositol P 2 ceramide synthase ceramide 3 24C yeast specific
   0.01 mannose inositol phosphorylceramide ceramide 3 24C yeast specific + 0.01 phosphatidyl 1D myo inositol yeast specific <=> 0.01 1 2 Diacylglycerol yeast specific + 0.01 mannose inositol P 2 ceramide ceramide 3 24C yeast specific  (cytosol)
   Genes: YALI0E16434g

5. mannose inositol P 2 ceramide synthase ceramide 3 26C yeast specific
   0.01 mannose inositol phosphorylceramide ceramide 3 26C + 0.01 phosphatidyl 1D myo inositol yeast specific <=> 0.01 1 2 Diacylglycerol yeast specific + 0.01 mannose inositol P 2 ceramide ceramide 3 26C yeast specific  (cytosol)
   Genes: YALI0E16434g

6. mannose inositol P 2 ceramide synthase ceramide 2 26C yeast specific
   0.01 mannose inositol phosphorylceramide ceramide 2 24C yeast specific + 0.01 phosphatidyl 1D myo inositol yeast specific => 0.01 1 2 Diacylglycerol yeast specific + 0.01 mannose inositol P 2 ceramide ceramide 2 24C yeast specific  (cytosol)
   Genes: YALI0E16434g Closed in the default model.

7. serine C palmitoyltransferase, EC 2.3.1.50
   H + Palmitoyl CoA n C160CoA + L Serine => 3 Dehydrosphinganine + CO2 + CoA  (cytosol)
   Genes: YALI0C03179g and YALI0F15345g

8. 3 Dehydrosphinganine reductase, EC 1.1.1.102
   3 Dehydrosphinganine + H + Nicotinamide adenine dinucleotide phosphate reduced => NADP+ + Sphinganine  (cytosol)
   Genes: YALI0B17688g

9. Ceramide 1 synthase 24C
   Sphinganine + tetracosanoyl CoA n C240CoA => Ceramide 1 Sphinganinen C240 + CoA + H  (cytosol)

10. Ceramide 1 hydroxylase 24C, EC 1.14.13.169
   Ceramide 1 Sphinganinen C240 + H + Nicotinamide adenine dinucleotide phosphate reduced + O2 => Ceramide 2 Phytosphingosinen C240 + H2O + NADP+  (cytosol)
   Genes: YALI0E17347g

11. Ceramide 3 synthase 24C
   Ceramide 2 Phytosphingosinen C240 + H + Nicotinamide adenine dinucleotide phosphate reduced + O2 => Ceramide 3 Phytosphingosinen C240OH + H2O + NADP+  (cytosol)
   Genes: YALI0F12749g

12. Inositol phosphorylceramide synthase ceramide 3 24C yeast specific
   Ceramide 3 Phytosphingosinen C240OH + 0.01 phosphatidyl 1D myo inositol yeast specific => 0.01 1 2 Diacylglycerol yeast specific + 0.01 Inositol phosphorylceramide ceramide 3 24C yeast specific  (cytosol)
   Genes: YALI0E16434g

13. Inositol phosphorylceramide synthase ceramide 2 24C yeast specific
   Ceramide 2 Phytosphingosinen C240 + 0.01 phosphatidyl 1D myo inositol yeast specific => 0.01 1 2 Diacylglycerol yeast specific + 0.01 Inositol phosphorylceramide ceramide 2 24C yeast specific  (cytosol)
   Genes: YALI0E16434g

14. Ceramide 2 synthase 24C
   Ceramide 1 Sphinganinen C240 + H + Nicotinamide adenine dinucleotide phosphate reduced + O2 => Ceramide 2 Sphinganinen C240OH + H2O + NADP+  (cytosol)
   Genes: YALI0F12749g

15. Inositol phosphorylceramide synthase ceramide 1 24C yeast specific
   Ceramide 1 Sphinganinen C240 + 0.01 phosphatidyl 1D myo inositol yeast specific => 0.01 1 2 Diacylglycerol yeast specific + 0.01 Inositol phosphorylceramide ceramide 1 24C yeast specific  (cytosol)
   Genes: YALI0E16434g

16. Ceramide 1 synthase 26C
   Hexacosanoyl CoA n C260CoA + Sphinganine => Ceramide 1 Sphinganinen C260 + CoA + H  (cytosol)

17. Ceramide 1 hydroxylase 26C, EC 1.14.13.169
   Ceramide 1 Sphinganinen C260 + H + Nicotinamide adenine dinucleotide phosphate reduced + O2 => Ceramide 2 Phytosphingosinen C260 + H2O + NADP+  (cytosol)
   Genes: YALI0E17347g

18. Ceramide 3 synthase 26C
   Ceramide 2 Phytosphingosinen C260 + H + Nicotinamide adenine dinucleotide phosphate reduced + O2 => Ceramide 3 Phytosphingosinen C260OH + H2O + NADP+  (cytosol)
   Genes: YALI0F12749g

19. Inositol phosphorylceramide synthase ceramide 3 26C yeast specific
   Ceramide 3 Phytosphingosinen C260OH + 0.01 phosphatidyl 1D myo inositol yeast specific => 0.01 1 2 Diacylglycerol yeast specific + 0.01 Inositol phosphorylceramide ceramide 3 26C yeast specific  (cytosol)
   Genes: YALI0E16434g

20. Inositol phosphoryceramide synthase ceramide 2 26C yeast specific
   Ceramide 2 Phytosphingosinen C260 + 0.01 phosphatidyl 1D myo inositol yeast specific => 0.01 1 2 Diacylglycerol yeast specific + 0.01 Inositol phosphorylceramide ceramide 2 26C yeast specific  (cytosol)
   Genes: YALI0E16434g

21. Ceramide 2 synthase 26C
   Ceramide 1 Sphinganinen C260 + H + Nicotinamide adenine dinucleotide phosphate reduced + O2 => Ceramide 2 Sphinganinen C260OH + H2O + NADP+  (cytosol)
   Genes: YALI0F12749g

22. Inositol phosphorylceramide synthase ceramide 1 26C yeast specific
   Ceramide 1 Sphinganinen C260 + 0.01 phosphatidyl 1D myo inositol yeast specific => 0.01 1 2 Diacylglycerol yeast specific + 0.01 Inositol phosphorylceramide ceramide 1 26C yeast specific  (cytosol)
   Genes: YALI0E16434g

23. Phytosphingosine synthesis, EC 1.14.13.169
   H + Nicotinamide adenine dinucleotide phosphate reduced + O2 + Sphinganine => H2O + NADP+ + Phytosphingosine  (cytosol)
   Genes: YALI0E17347g

24. Ceramide 2 synthase 24C
   Phytosphingosine + tetracosanoyl CoA n C240CoA => Ceramide 2 Phytosphingosinen C240 + CoA + H  (cytosol)

25. Ceramide 2 synthase 26C
   Hexacosanoyl CoA n C260CoA + Phytosphingosine => Ceramide 2 Phytosphingosinen C260 + CoA + H  (cytosol)

26. sphingolipid long chain base kinase phytosphingosine, EC 2.7.1.91
   ATP + Phytosphingosine => ADP + H + Phytosphingosine 1 phosphate  (cytosol)
   Genes: YALI0B11154g

27. phytosphingosine phosphate lyase, EC 4.1.2.27
   Phytosphingosine 1 phosphate => 2 Hydroxy hexadecanal + Ethanolamine phosphate  (cytosol)
   Genes: YALI0E28237g

28. sphingoid base phosphate phosphatase phytosphingosine 1 phosphate, EC 3.1.3
   H2O + Phytosphingosine 1 phosphate => Phosphate + Phytosphingosine  (cytosol)
   Genes: YALI0E21197g or YALI0E21197g

29. sphingolipid long chain base kinase sphinganine, EC 2.7.1.91
   ATP + Sphinganine => ADP + H + Sphinganine 1 phosphate  (cytosol)
   Genes: YALI0B11154g

30. sphingoid base phosphate phosphatase sphinganine 1 phosphatase, EC 3.1.3, 3.1.3.-, 3.1.3.4
   H2O + Sphinganine 1 phosphate => Phosphate + Sphinganine  (cytosol)
   Genes: YALI0E21197g or YALI0E21197g

31. sphinganine phosphate lyase, EC 4.1.2.27
   Sphinganine 1 phosphate => Ethanolamine phosphate + Hexadecanal n C160  (cytosol)
   Genes: YALI0E28237g